MAGs_co_12129 (ParkinsonLab/ChickenGIT_modeling): cyanide degradation
Organism: an organism or community that the file does not name
3 reactions and 1 gene.

1. Cysteine hydrogen-sulfide-lyase (adding HCN) (rxn02041_c0), EC 4.4.1.9
   HCN + Cysteine ⇌ H+ + H2S + L-3-Cyanoalanine  (cytosol)
   Genes: MAGs_co_12129_fna9_37128_36232

2. L-cysteine hydrogen-sulfide-lyase (adding HCN) (rxn02516_c0), EC 4.4.1.9
   L-Cysteine + HCN → H+ + H2S + L-3-Cyanoalanine  (cytosol)
   Genes: MAGs_co_12129_fna9_37128_36232

3. Cysteine hydrogen-sulfide-lyase (adding HCN) (rxn15370_c0), EC 4.4.1.9
   HCN + D-Cysteine → H+ + H2S + L-3-Cyanoalanine  (cytosol)
   Genes: MAGs_co_12129_fna9_37128_36232